Brevinema_sp_MAG_01_testmultiplegenomes (TheMEMOLab/SalmonMicrobialGenomeAtlas_SMGA): Transport, extracellular
Organism: an organism or community that the file does not name
122 reactions and 35 genes.

1. 1,2 diacylglycerol transport (extracellular to cytoplasm, n-C18:0) (12DGR180ti)
   1,2-Diacyl-sn-glycerol (dioctadecanoyl, n-C18:0) [extracellular space] → 1,2-Diacyl-sn-glycerol (dioctadecanoyl, n-C18:0) [cytosol]

2. 4-Hydroxybenzoate transport via proton symport (4HBZt2)
   4-hydroxybenzoate [extracellular space] + H+ [extracellular space] ⇌ 4-hydroxybenzoate [cytosol] + H+ [cytosol]

3. 5-Aminolevulinate Transport in via Proton Symport (5AOPt2)
   5-Amino-4-oxopentanoate [extracellular space] + H+ [extracellular space] → 5-Amino-4-oxopentanoate [cytosol] + H+ [cytosol]

4. N-Acetyl-D-glucosamine transport via PEP:Pyr PTS (ACGApts)
   N-acetyl-D-glucosamine [extracellular space] + Phosphoenolpyruvate [cytosol] → N-acetyl-D-glucosamine 6-phosphate(2-) [cytosol] + Pyruvate [cytosol]
   Genes: Brevinema_sp._MAG_01__testmultiplegenomes.RAST.CDS.419 and (Brevinema_sp._MAG_01__testmultiplegenomes.RAST.CDS.1053 or Brevinema_sp._MAG_01__testmultiplegenomes.RAST.CDS.408) and Brevinema_sp._MAG_01__testmultiplegenomes.RAST.CDS.419

5. Adenosine Transport Cnt3 (ADNCNT3tc)
   Adenosine [extracellular space] + H+ [extracellular space] ⇌ Adenosine [cytosol] + H+ [cytosol]
   Genes: Brevinema_sp._MAG_01__testmultiplegenomes.RAST.CDS.929

6. Adenosylcobalamin transport via ABC system (ADOCBLabc)
   Adenosylcobalamin [extracellular space] + ATP [cytosol] + H2O [cytosol] → Adenosylcobalamin [cytosol] + ADP [cytosol] + H+ [cytosol] + phosphate [cytosol]

7. D-alanyl-D-alanine (DalaDala) transport via ABC system (ALAALAabc)
   D-Alanyl-D-alanine [extracellular space] + ATP [cytosol] + H2O [cytosol] → ADP [cytosol] + D-Alanyl-D-alanine [cytosol] + H+ [cytosol] + phosphate [cytosol]
   Genes: Brevinema_sp._MAG_01__testmultiplegenomes.RAST.CDS.817 or Brevinema_sp._MAG_01__testmultiplegenomes.RAST.CDS.818

8. L-alanyl-L-aspartate transport via ABC system (ALAASPabc)
   L-alanyl-L-aspartate [extracellular space] + ATP [cytosol] + H2O [cytosol] → ADP [cytosol] + L-alanyl-L-aspartate [cytosol] + H+ [cytosol] + phosphate [cytosol]
   Genes: Brevinema_sp._MAG_01__testmultiplegenomes.RAST.CDS.773

9. L-alanyl-L-glutamine transport via ABC system (ALAGLNabc)
   L-alanyl-L-glutamine [extracellular space] + ATP [cytosol] + H2O [cytosol] → ADP [cytosol] + L-alanyl-L-glutamine [cytosol] + H+ [cytosol] + phosphate [cytosol]
   Genes: Brevinema_sp._MAG_01__testmultiplegenomes.RAST.CDS.773

10. L-alanyl-L-glutamate transport via ABC system (ALAGLUabc)
   L-alanyl-L-glutamate [extracellular space] + ATP [cytosol] + H2O [cytosol] → ADP [cytosol] + L-alanyl-L-glutamate [cytosol] + H+ [cytosol] + phosphate [cytosol]
   Genes: Brevinema_sp._MAG_01__testmultiplegenomes.RAST.CDS.773

11. L-alanylglycine transport via ABC system (ALAGLYabc)
   L-alanylglycine [extracellular space] + ATP [cytosol] + H2O [cytosol] → ADP [cytosol] + L-alanylglycine [cytosol] + H+ [cytosol] + phosphate [cytosol]
   Genes: Brevinema_sp._MAG_01__testmultiplegenomes.RAST.CDS.773

12. L-alanyl-L-histidine transport via ABC system (ALAHISabc)
   L-alanyl-L-histidine [extracellular space] + ATP [cytosol] + H2O [cytosol] → ADP [cytosol] + L-alanyl-L-histidine [cytosol] + H+ [cytosol] + phosphate [cytosol]
   Genes: Brevinema_sp._MAG_01__testmultiplegenomes.RAST.CDS.773

13. L-alanyl-L-leucine transport via ABC system (ALALEUabc)
   L-alanyl-L-leucine [extracellular space] + ATP [cytosol] + H2O [cytosol] → ADP [cytosol] + L-alanyl-L-leucine [cytosol] + H+ [cytosol] + phosphate [cytosol]
   Genes: Brevinema_sp._MAG_01__testmultiplegenomes.RAST.CDS.773

14. L-alanyl-L-threonine transport via ABC system (ALATHRabc)
   L-alanyl-L-threonine [extracellular space] + ATP [cytosol] + H2O [cytosol] → ADP [cytosol] + L-alanyl-L-threonine [cytosol] + H+ [cytosol] + phosphate [cytosol]
   Genes: Brevinema_sp._MAG_01__testmultiplegenomes.RAST.CDS.773

15. L-Alanine Reversible Transport via Proton Symport (ALAt2r)
   L-alanine [extracellular space] + H+ [extracellular space] ⇌ L-alanine [cytosol] + H+ [cytosol]

16. S-adenosyl-L-methionine transport in via proton symport (AMETt2)
   S-Adenosyl-L-methionine [extracellular space] + H+ [extracellular space] → S-Adenosyl-L-methionine [cytosol] + H+ [cytosol]

17. arbutin transport via PEP:Pyr PTS (ARBTpts)
   Arbutin [extracellular space] + Phosphoenolpyruvate [cytosol] → Arbutin 6-phosphate [cytosol] + Pyruvate [cytosol]
   Genes: Brevinema_sp._MAG_01__testmultiplegenomes.RAST.CDS.408 or Brevinema_sp._MAG_01__testmultiplegenomes.RAST.CDS.1053

18. L arginine transport in via proton symport (ARGt2)
   L-arginine [extracellular space] + H+ [extracellular space] → L-arginine [cytosol] + H+ [cytosol]

19. Y+Lat2 Utilized Transport (r1667)
   L-arginine [extracellular space] + Ornithine [cytosol] ⇌ L-arginine [cytosol] + Ornithine [extracellular space]
   Genes: Brevinema_sp._MAG_01__testmultiplegenomes.RAST.CDS.457

20. L-asparagine reversible transport via proton symport (ASNt2r)
   L-asparagine [extracellular space] + H+ [extracellular space] ⇌ L-asparagine [cytosol] + H+ [cytosol]

21. L-aspartate reversible transport via proton symport (ASPt2r)
   L-aspartate [extracellular space] + H+ [extracellular space] ⇌ L-aspartate [cytosol] + H+ [cytosol]

22. Biotin transport via ABC system (BTNabc)
   ATP [cytosol] + Biotin [extracellular space] + H2O [cytosol] → ADP [cytosol] + Biotin [cytosol] + H+ [cytosol] + phosphate [cytosol]
   Genes: Brevinema_sp._MAG_01__testmultiplegenomes.RAST.CDS.799

23. Biotin Reversible Transport via Proton Symport (BTNt2)
   Biotin [extracellular space] + H+ [extracellular space] ⇌ Biotin [cytosol] + H+ [cytosol]

24. Calcium transport via proton antiport, irreversible (CAt4i)
   calcium(2+) [extracellular space] + H+ [cytosol] → calcium(2+) [cytosol] + H+ [extracellular space]

25. Cob(1)alamin transport via ABC system (CBL1abc), EC 3.6.3.33
   ATP [cytosol] + Cob(I)alamin [extracellular space] + H2O [cytosol] → ADP [cytosol] + Cob(I)alamin [cytosol] + H+ [cytosol] + phosphate [cytosol]
   Genes: Brevinema_sp._MAG_01__testmultiplegenomes.RAST.CDS.67

26. cadmium transport out via ABC system (CD2abc1), EC 3.6.3.3, 3.6.3.46
   ATP [cytosol] + Cadmium [cytosol] + H2O [cytosol] → ADP [cytosol] + Cadmium [extracellular space] + H+ [cytosol] + phosphate [cytosol]
   Genes: Brevinema_sp._MAG_01__testmultiplegenomes.RAST.CDS.646

27. cellobiose transport via PEPPyr PTS (CELBpts)
   cellobiose [extracellular space] + Phosphoenolpyruvate [cytosol] → 6-Phospho-beta-D-glucosyl-(1,4)-D-glucose [cytosol] + Pyruvate [cytosol]
   Genes: Brevinema_sp._MAG_01__testmultiplegenomes.RAST.CDS.938 or (Brevinema_sp._MAG_01__testmultiplegenomes.RAST.CDS.833 or Brevinema_sp._MAG_01__testmultiplegenomes.RAST.CDS.941)

28. L-cysteinylglycine transport via ABC system (CGLYabc)
   ATP [cytosol] + L-cysteinylglycine [extracellular space] + H2O [cytosol] → ADP [cytosol] + L-cysteinylglycine [cytosol] + H+ [cytosol] + phosphate [cytosol]
   Genes: Brevinema_sp._MAG_01__testmultiplegenomes.RAST.CDS.773 or Brevinema_sp._MAG_01__testmultiplegenomes.RAST.CDS.817 or Brevinema_sp._MAG_01__testmultiplegenomes.RAST.CDS.818

29. chorismate transport in/out via proton symport (CHORt)
   chorismate [extracellular space] + H+ [extracellular space] ⇌ chorismate [cytosol] + H+ [cytosol]

30. Chloride/proton antiport (CLt4r)
   2 Chloride [extracellular space] + H+ [cytosol] ⇌ 2 Chloride [cytosol] + H+ [extracellular space]

31. CO2 Transporter via Diffusion (CO2t)
   CO2 [extracellular space] ⇌ CO2 [cytosol]

32. CoA transporter (COAti)
   CoA [extracellular space] → CoA [cytosol]

33. cobalt transport out via proton antiporter (COBALTt)
   Co2+ [extracellular space] + H+ [cytosol] ⇌ Co2+ [cytosol] + H+ [extracellular space]

34. L-cysteine reversible transport via proton symport (CYSt2r)
   L-cysteine [extracellular space] + H+ [extracellular space] ⇌ L-cysteine [cytosol] + H+ [cytosol]

35. Cytidine Transport in via Proton Symport, Reversible (CYTDt2r)
   Cytidine [extracellular space] + H+ [extracellular space] ⇌ Cytidine [cytosol] + H+ [cytosol]
   Genes: Brevinema_sp._MAG_01__testmultiplegenomes.RAST.CDS.929

36. deoxyadenosine transport in via proton symport reversible (DADNt2r)
   2-deoxyadenosine [extracellular space] + H+ [extracellular space] ⇌ 2-deoxyadenosine [cytosol] + H+ [cytosol]
   Genes: Brevinema_sp._MAG_01__testmultiplegenomes.RAST.CDS.929

37. M-diaminopimelic acid ABC transport (DAPabc)
   meso-2,6-Diaminoheptanedioate [extracellular space] + ATP [cytosol] + H2O [cytosol] → meso-2,6-Diaminoheptanedioate [cytosol] + ADP [cytosol] + H+ [cytosol] + phosphate [cytosol]

38. deoxycytidine transport in via proton symport reversible (DCYTt2r)
   Deoxycytidine [extracellular space] + H+ [extracellular space] ⇌ Deoxycytidine [cytosol] + H+ [cytosol]
   Genes: Brevinema_sp._MAG_01__testmultiplegenomes.RAST.CDS.929

39. Fatty acid (dodecanoate) transport via facilitated irreversible diffusion (DDCAt)
   laurate [extracellular space] ⇌ laurate [cytosol]

40. Deoxyguanosine transport via proton symport reversible (DGSNt2r)
   Deoxyguanosine [extracellular space] + H+ [extracellular space] ⇌ Deoxyguanosine [cytosol] + H+ [cytosol]
   Genes: Brevinema_sp._MAG_01__testmultiplegenomes.RAST.CDS.929

41. deoxyinosine transport in via proton symport (DINSt2)
   Deoxyinosine [extracellular space] + H+ [extracellular space] → Deoxyinosine [cytosol] + H+ [cytosol]
   Genes: Brevinema_sp._MAG_01__testmultiplegenomes.RAST.CDS.929

42. dTTP irreversible uniport (DTTPti)
   dTTP [cytosol] → dTTP [extracellular space]

43. deoxyuridine transport in via proton symport (DURIt2)
   Deoxyuridine [extracellular space] + H+ [extracellular space] → Deoxyuridine [cytosol] + H+ [cytosol]
   Genes: Brevinema_sp._MAG_01__testmultiplegenomes.RAST.CDS.929

44. D-Lactate Transport via Proton Symport (D_LACt2)
   H+ [extracellular space] + D-lactate [extracellular space] ⇌ H+ [cytosol] + D-lactate [cytosol]

45. iron (III) transport via ABC system (FE3abc), EC 3.6.3.30
   ATP [cytosol] + Fe3+ [extracellular space] + H2O [cytosol] → ADP [cytosol] + Fe3+ [cytosol] + H+ [cytosol] + phosphate [cytosol]

46. Ferrichrome transport via ABC module (FECRMabc)
   ATP [cytosol] + Ferrichrome [extracellular space] + H2O [cytosol] → ADP [cytosol] + Ferrichrome [cytosol] + H+ [cytosol] + phosphate [cytosol]
   Genes: Brevinema_sp._MAG_01__testmultiplegenomes.RAST.CDS.72 and Brevinema_sp._MAG_01__testmultiplegenomes.RAST.CDS.74

47. Folate Transport via Proton Symport (FOLt)
   Folate [extracellular space] + H+ [extracellular space] ⇌ Folate [cytosol] + H+ [cytosol]

48. D-fructose transport via PEP:Pyr PTS (FRUpts)
   D-Fructose [extracellular space] + Phosphoenolpyruvate [cytosol] → D-Fructose 1-phosphate [cytosol] + Pyruvate [cytosol]
   Genes: Brevinema_sp._MAG_01__testmultiplegenomes.RAST.CDS.436 or (Brevinema_sp._MAG_01__testmultiplegenomes.RAST.CDS.408 or Brevinema_sp._MAG_01__testmultiplegenomes.RAST.CDS.1053) or Brevinema_sp._MAG_01__testmultiplegenomes.RAST.CDS.436 or Brevinema_sp._MAG_01__testmultiplegenomes.RAST.CDS.436

49. Galactitol transport via PEP:Pyr PTS (GALTpts)
   galactitol [extracellular space] + Phosphoenolpyruvate [cytosol] → Galactitol 1-phosphate [cytosol] + Pyruvate [cytosol]
   Genes: Brevinema_sp._MAG_01__testmultiplegenomes.RAST.CDS.408 or Brevinema_sp._MAG_01__testmultiplegenomes.RAST.CDS.1053

50. D-glucosamine transport via PEP:Pyr PTS (GAMpts)
   D-Glucosamine [extracellular space] + Phosphoenolpyruvate [cytosol] → D-Glucosamine 6-phosphate [cytosol] + Pyruvate [cytosol]
   Genes: Brevinema_sp._MAG_01__testmultiplegenomes.RAST.CDS.408 or Brevinema_sp._MAG_01__testmultiplegenomes.RAST.CDS.1053

51. D-glucose transport via PEP:Pyr PTS (GLCpts)
   D-glucose [extracellular space] + Phosphoenolpyruvate [cytosol] → D-Glucose 6-phosphate [cytosol] + Pyruvate [cytosol]
   Genes: (Brevinema_sp._MAG_01__testmultiplegenomes.RAST.CDS.1053 or Brevinema_sp._MAG_01__testmultiplegenomes.RAST.CDS.408) or Brevinema_sp._MAG_01__testmultiplegenomes.RAST.CDS.1050 or Brevinema_sp._MAG_01__testmultiplegenomes.RAST.CDS.1052 or Brevinema_sp._MAG_01__testmultiplegenomes.RAST.CDS.1050

52. L-glutamine reversible transport via proton symport (GLNt2r)
   L-glutamine [extracellular space] + H+ [extracellular space] ⇌ L-glutamine [cytosol] + H+ [cytosol]

53. L-glutamate transport via proton symport, reversible (GLUt2r)
   L-glutamate [extracellular space] + H+ [extracellular space] ⇌ L-glutamate [cytosol] + H+ [cytosol]

54. Na+/glutamate symport (reversible) (GLUt4r)
   L-glutamate [extracellular space] + Sodium [extracellular space] ⇌ L-glutamate [cytosol] + Sodium [cytosol]
   Genes: Brevinema_sp._MAG_01__testmultiplegenomes.RAST.CDS.448

55. Glycyl-L-asparagine transport via ABC system (GLYASNabc)
   ATP [cytosol] + Glycyl-L-asparagine [extracellular space] + H2O [cytosol] → ADP [cytosol] + Glycyl-L-asparagine [cytosol] + H+ [cytosol] + phosphate [cytosol]
   Genes: Brevinema_sp._MAG_01__testmultiplegenomes.RAST.CDS.773

56. Glycyl-L-aspartate transport via ABC system (GLYASPabc)
   ATP [cytosol] + Glycyl-L-aspartate [extracellular space] + H2O [cytosol] → ADP [cytosol] + Glycyl-L-aspartate [cytosol] + H+ [cytosol] + phosphate [cytosol]
   Genes: Brevinema_sp._MAG_01__testmultiplegenomes.RAST.CDS.773

57. Gly-Cys ABC transporter (GLYCYSabc)
   ATP [cytosol] + Gly-Cys [extracellular space] + H2O [cytosol] → ADP [cytosol] + Gly-Cys [cytosol] + H+ [cytosol] + phosphate [cytosol]
   Genes: Brevinema_sp._MAG_01__testmultiplegenomes.RAST.CDS.816 or Brevinema_sp._MAG_01__testmultiplegenomes.RAST.CDS.773 or Brevinema_sp._MAG_01__testmultiplegenomes.RAST.CDS.815

58. Glycyl-L-glutamine transport via ABC system (GLYGLNabc)
   ATP [cytosol] + Glycyl-L-glutamine [extracellular space] + H2O [cytosol] → ADP [cytosol] + Glycyl-L-glutamine [cytosol] + H+ [cytosol] + phosphate [cytosol]
   Genes: Brevinema_sp._MAG_01__testmultiplegenomes.RAST.CDS.773

59. Glycyl-L-glutamate transport via ABC system (GLYGLUabc)
   ATP [cytosol] + Glycyl-L-glutamate [extracellular space] + H2O [cytosol] → ADP [cytosol] + Glycyl-L-glutamate [cytosol] + H+ [cytosol] + phosphate [cytosol]
   Genes: Brevinema_sp._MAG_01__testmultiplegenomes.RAST.CDS.773

60. Transport of Glycylleucine by the Apical Pept1 Amino Acid Transporters (GLYLEUPEPT1tc)
   Glycylleucine [extracellular space] + H+ [extracellular space] → Glycylleucine [cytosol] + H+ [cytosol]
   Genes: Brevinema_sp._MAG_01__testmultiplegenomes.RAST.CDS.773

61. Glycyl-L-methionine transport via ABC system (GLYMETabc)
   ATP [cytosol] + Glycyl-L-methionine [extracellular space] + H2O [cytosol] → ADP [cytosol] + Glycyl-L-methionine [cytosol] + H+ [cytosol] + phosphate [cytosol]
   Genes: Brevinema_sp._MAG_01__testmultiplegenomes.RAST.CDS.773

62. Glycyl-L-phenylalanine transport via ABC system (GLYPHEabc)
   ATP [cytosol] + Glycylphenylalanine [extracellular space] + H2O [cytosol] → ADP [cytosol] + Glycylphenylalanine [cytosol] + H+ [cytosol] + phosphate [cytosol]
   Genes: Brevinema_sp._MAG_01__testmultiplegenomes.RAST.CDS.773

63. Glycyl-L-proline transport via ABC system (GLYPROabc)
   ATP [cytosol] + Glycylproline [extracellular space] + H2O [cytosol] → ADP [cytosol] + Glycylproline [cytosol] + H+ [cytosol] + phosphate [cytosol]
   Genes: Brevinema_sp._MAG_01__testmultiplegenomes.RAST.CDS.773

64. Glycyl-L-tyrosine transport via ABC system (GLYTYRabc)
   ATP [cytosol] + Glycyl-L-tyrosine [extracellular space] + H2O [cytosol] → ADP [cytosol] + Glycyl-L-tyrosine [cytosol] + H+ [cytosol] + phosphate [cytosol]
   Genes: Brevinema_sp._MAG_01__testmultiplegenomes.RAST.CDS.773

65. Glycine Reversible Transport via Proton Symport (GLYt2r)
   Glycine [extracellular space] + H+ [extracellular space] ⇌ Glycine [cytosol] + H+ [cytosol]

66. guanosine transport in via proton symport (GSNt2)
   Guanosine [extracellular space] + H+ [extracellular space] → Guanosine [cytosol] + H+ [cytosol]

67. Nucleoside transport (GTP) irreversible (GTPti)
   GTP [extracellular space] → GTP [cytosol]

68. H2O Transport via Diffusion (H2Ot)
   H2O [extracellular space] ⇌ H2O [cytosol]

69. Heme transport via ABC system (HEMEti), EC 3.6.3.41
   ATP [cytosol] + H2O [cytosol] + Protoheme [extracellular space] → ADP [cytosol] + H+ [cytosol] + Protoheme [cytosol] + phosphate [cytosol]

70. Mercury (Hg+2) ABC transporter (HG2abc)
   ATP [cytosol] + H2O [cytosol] + Hg2+ [cytosol] → ADP [cytosol] + H+ [cytosol] + Hg2+ [extracellular space] + phosphate [cytosol]
   Genes: Brevinema_sp._MAG_01__testmultiplegenomes.RAST.CDS.646

71. L-histidine reversible transport via proton symport (HISt2r)
   H+ [extracellular space] + L-histidine [extracellular space] ⇌ H+ [cytosol] + L-histidine [cytosol]

72. L-isoleucine reversible transport via proton symport (ILEt2r)
   H+ [extracellular space] + L-isoleucine [extracellular space] ⇌ H+ [cytosol] + L-isoleucine [cytosol]

73. Inosine Transport in via Proton Symport, Reversible (INSt2)
   H+ [extracellular space] + Inosine [extracellular space] ⇌ H+ [cytosol] + Inosine [cytosol]
   Genes: Brevinema_sp._MAG_01__testmultiplegenomes.RAST.CDS.929

74. L-leucine reversible transport via proton symport (LEUt2r)
   H+ [extracellular space] + L-leucine [extracellular space] ⇌ H+ [cytosol] + L-leucine [cytosol]

75. L-lysine transport out via proton antiport reversible (LYSt3r)
   H+ [extracellular space] + L-lysine [cytosol] ⇌ H+ [cytosol] + L-lysine [extracellular space]

76. L-Lactate Reversible Transport via Proton Symport (L_LACt2r)
   H+ [extracellular space] + L-lactate [extracellular space] ⇌ H+ [cytosol] + L-lactate [cytosol]
   Genes: Brevinema_sp._MAG_01__testmultiplegenomes.RAST.CDS.1044

77. maltose transport via PEP:Pyr PTS (MALTpts)
   Maltose [extracellular space] + Phosphoenolpyruvate [cytosol] → Maltose 6-phosphate [cytosol] + Pyruvate [cytosol]
   Genes: Brevinema_sp._MAG_01__testmultiplegenomes.RAST.CDS.1053 or Brevinema_sp._MAG_01__testmultiplegenomes.RAST.CDS.408

78. D-mannose transport via PEP:Pyr PTS (MANpts)
   D-Mannose [extracellular space] + Phosphoenolpyruvate [cytosol] → D-Mannose 6-phosphate [cytosol] + Pyruvate [cytosol]
   Genes: Brevinema_sp._MAG_01__testmultiplegenomes.RAST.CDS.303 or (Brevinema_sp._MAG_01__testmultiplegenomes.RAST.CDS.408 or Brevinema_sp._MAG_01__testmultiplegenomes.RAST.CDS.1053)

79. L-methionyl-L-alanine transport via ABC system (METALAabc)
   ATP [cytosol] + H2O [cytosol] + L-methionyl-L-alanine [extracellular space] → ADP [cytosol] + H+ [cytosol] + L-methionyl-L-alanine [cytosol] + phosphate [cytosol]
   Genes: Brevinema_sp._MAG_01__testmultiplegenomes.RAST.CDS.773

80. L-methionine reversible transport via proton symport (METt2r)
   H+ [extracellular space] + L-methionine [extracellular space] ⇌ H+ [cytosol] + L-methionine [cytosol]

81. magnesium transport via ABC system (MG2abc), EC 3.6.3.2
   ATP [cytosol] + H2O [cytosol] + magnesium [extracellular space] → ADP [cytosol] + H+ [cytosol] + magnesium [cytosol] + phosphate [cytosol]

82. mannitol transport via PEP:Pyr PTS (MNLpts)
   D-Mannitol [extracellular space] + Phosphoenolpyruvate [cytosol] → D-Mannitol 1-phosphate [cytosol] + Pyruvate [cytosol]
   Genes: Brevinema_sp._MAG_01__testmultiplegenomes.RAST.CDS.408 or Brevinema_sp._MAG_01__testmultiplegenomes.RAST.CDS.1053

83. manganese transport in via proton symport (MNt2)
   H+ [extracellular space] + Mn2+ [extracellular space] → H+ [cytosol] + Mn2+ [cytosol]

84. NADP transporter (NADPti)
   NADP+ [extracellular space] → NADP+ [cytosol]

85. Sodium Proton Antiporter (H:Na Is 1:1) (NAt3_1)
   H+ [extracellular space] + Sodium [cytosol] ⇌ H+ [cytosol] + Sodium [extracellular space]
   Genes: Brevinema_sp._MAG_01__testmultiplegenomes.RAST.CDS.712

86. Nicotinamide transport by proton symport reversible (NCAMt2r)
   H+ [cytosol] + Nicotinamide [cytosol] ⇌ H+ [extracellular space] + Nicotinamide [extracellular space]

87. Transport of Ammonium ion (NH4tb)
   Ammonium [extracellular space] ⇌ Ammonium [cytosol]

88. O2 transport in via diffusion (O2t5i)
   O2 [extracellular space] → O2 [cytosol]

89. Lead (Pb+2) ABC transporter (PBt)
   ATP [cytosol] + H2O [cytosol] + Lead [cytosol] → ADP [cytosol] + H+ [cytosol] + Lead [extracellular space] + phosphate [cytosol]
   Genes: Brevinema_sp._MAG_01__testmultiplegenomes.RAST.CDS.646

90. L-phenylalanine reversible transport via proton symport (PHEt2r)
   H+ [extracellular space] + L-phenylalanine [extracellular space] ⇌ H+ [cytosol] + L-phenylalanine [cytosol]

91. phosphate transport via ABC system (PIabc), EC 3.6.3.27
   ATP [cytosol] + H2O [cytosol] + phosphate [extracellular space] → ADP [cytosol] + H+ [cytosol] + 2 phosphate [cytosol]
   Genes: Brevinema_sp._MAG_01__testmultiplegenomes.RAST.CDS.755 or Brevinema_sp._MAG_01__testmultiplegenomes.RAST.CDS.756 or Brevinema_sp._MAG_01__testmultiplegenomes.RAST.CDS.757 or Brevinema_sp._MAG_01__testmultiplegenomes.RAST.CDS.759 or Brevinema_sp._MAG_01__testmultiplegenomes.RAST.CDS.758

92. L-Proline Reversible Transport via Proton Symport (PROt2r)
   H+ [extracellular space] + L-proline [extracellular space] ⇌ H+ [cytosol] + L-proline [cytosol]

93. Putrescine-ABC transport (PTRCabc), EC 3.6.3.31
   ATP [cytosol] + H2O [cytosol] + Putrescine [extracellular space] → ADP [cytosol] + H+ [cytosol] + phosphate [cytosol] + Putrescine [cytosol]
   Genes: Brevinema_sp._MAG_01__testmultiplegenomes.RAST.CDS.347 or Brevinema_sp._MAG_01__testmultiplegenomes.RAST.CDS.348 or Brevinema_sp._MAG_01__testmultiplegenomes.RAST.CDS.350 or Brevinema_sp._MAG_01__testmultiplegenomes.RAST.CDS.349

94. putrescine transport in via proton symport (PTRCt2)
   H+ [extracellular space] + Putrescine [extracellular space] → H+ [cytosol] + Putrescine [cytosol]

95. Transport of Pyridoxal (PYDXtr)
   Pyridoxal [extracellular space] ⇌ Pyridoxal [cytosol]

96. riboflavin transport in via proton symport reversible (RIBFLVt2r)
   H+ [extracellular space] + Riboflavin [extracellular space] ⇌ H+ [cytosol] + Riboflavin [cytosol]

97. salicin transport via PEP:Pyr PTS (SALCpts)
   Phosphoenolpyruvate [cytosol] + Salicin [extracellular space] → Pyruvate [cytosol] + Salicin 6-phosphate [cytosol]
   Genes: Brevinema_sp._MAG_01__testmultiplegenomes.RAST.CDS.408 or Brevinema_sp._MAG_01__testmultiplegenomes.RAST.CDS.1053

98. D sorbitol transport via PEPPyr PTS (SBTpts)
   Phosphoenolpyruvate [cytosol] + D-glucitol [extracellular space] → Pyruvate [cytosol] + D-Sorbitol 6-phosphate [cytosol]
   Genes: Brevinema_sp._MAG_01__testmultiplegenomes.RAST.CDS.1053 or Brevinema_sp._MAG_01__testmultiplegenomes.RAST.CDS.408

99. L-serine reversible transport via proton symport (SERt2r)
   H+ [extracellular space] + L-serine [extracellular space] ⇌ H+ [cytosol] + L-serine [cytosol]

100. sulfate transport in via proton symport (SO4t2)
   H+ [extracellular space] + sulfate [extracellular space] ⇌ H+ [cytosol] + sulfate [cytosol]

101. sucrose transport via PEP:Pyr PTS (SUCpts)
   Phosphoenolpyruvate [cytosol] + Sucrose [extracellular space] → Pyruvate [cytosol] + Sucrose 6-phosphate [cytosol]
   Genes: Brevinema_sp._MAG_01__testmultiplegenomes.RAST.CDS.1053 or Brevinema_sp._MAG_01__testmultiplegenomes.RAST.CDS.408

102. Thymidine Transport in via Proton Symport Reversible (THMDt2r)
   H+ [extracellular space] + Thymidine [extracellular space] ⇌ H+ [cytosol] + Thymidine [cytosol]
   Genes: Brevinema_sp._MAG_01__testmultiplegenomes.RAST.CDS.929

103. Thiamine Transport in via Proton Antiport (THMt3)
   H+ [cytosol] + Thiamin [extracellular space] ⇌ H+ [extracellular space] + Thiamin [cytosol]

104. L-threonine reversible transport via proton symport (THRt2r)
   H+ [extracellular space] + L-threonine [extracellular space] ⇌ H+ [cytosol] + L-threonine [cytosol]

105. trehalose transport via PEP:Pyr PTS (TREpts), EC 2.7.1.69
   Phosphoenolpyruvate [cytosol] + Trehalose [extracellular space] → Pyruvate [cytosol] + alpha,alpha-Trehalose 6-phosphate [cytosol]
   Genes: Brevinema_sp._MAG_01__testmultiplegenomes.RAST.CDS.1053 or Brevinema_sp._MAG_01__testmultiplegenomes.RAST.CDS.408

106. L-tryptophan reversible transport via proton symport (TRPt2r)
   H+ [extracellular space] + L-tryptophan [extracellular space] ⇌ H+ [cytosol] + L-tryptophan [cytosol]
   Genes: Brevinema_sp._MAG_01__testmultiplegenomes.RAST.CDS.649

107. Tetradecanoate transport via proton symport (TTDCAt2)
   H+ [extracellular space] + tetradecanoate (n-C14:0) [extracellular space] → H+ [cytosol] + tetradecanoate (n-C14:0) [cytosol]

108. Tetradecanoate (Transport) (TTDCAtr)
   tetradecanoate (n-C14:0) [extracellular space] ⇌ tetradecanoate (n-C14:0) [cytosol]

109. L-tyrosine reversible transport via proton symport (TYRt2r)
   H+ [extracellular space] + L-tyrosine [extracellular space] ⇌ H+ [cytosol] + L-tyrosine [cytosol]

110. Uridine Transport in via Proton Symport Reversible (URIt2r)
   H+ [extracellular space] + Uridine [extracellular space] ⇌ H+ [cytosol] + Uridine [cytosol]
   Genes: Brevinema_sp._MAG_01__testmultiplegenomes.RAST.CDS.929

111. L-valine reversible transport via proton symport (VALt2r)
   H+ [extracellular space] + L-valine [extracellular space] ⇌ H+ [cytosol] + L-valine [cytosol]

112. zinc transport via ABC system (ZNabc), EC 3.6.3.5
   ATP [cytosol] + H2O [cytosol] + Zinc [extracellular space] → ADP [cytosol] + H+ [cytosol] + phosphate [cytosol] + Zinc [cytosol]

113. Copper transport via ABC system (Cuabc), EC 3.6.3.4
   ATP [cytosol] + Cu2+ [extracellular space] + H2O [cytosol] → ADP [cytosol] + Cu2+ [cytosol] + H+ [cytosol] + phosphate [cytosol]
   Genes: Brevinema_sp._MAG_01__testmultiplegenomes.RAST.CDS.646

114. Copper export via ATPase (Cut1), EC 3.6.3, 3.6.3.4
   ATP [cytosol] + Cu2+ [cytosol] + H2O [cytosol] → ADP [cytosol] + Cu2+ [extracellular space] + H+ [cytosol] + phosphate [cytosol]
   Genes: Brevinema_sp._MAG_01__testmultiplegenomes.RAST.CDS.646

115. potassium transport via uniport reversible (facilitated diffusion) (Kt1r)
   potassium [extracellular space] ⇌ potassium [cytosol]

116. ammonium transport out via K+ antiport (NH4t4)
   potassium [cytosol] + Ammonium [extracellular space] → potassium [extracellular space] + Ammonium [cytosol]

117. Uptake of Nicotinic Acid (NACUP)
   Nicotinate [extracellular space] → Nicotinate [cytosol]

118. Nicotinic acid transport by proton symport reversible (NACt2r)
   H+ [cytosol] + Nicotinate [cytosol] ⇌ H+ [extracellular space] + Nicotinate [extracellular space]

119. spermidine transport via ABC system (SPMDabc), EC 3.6.3.31
   ATP [cytosol] + H2O [cytosol] + Spermidine [extracellular space] → ADP [cytosol] + H+ [cytosol] + phosphate [cytosol] + Spermidine [cytosol]
   Genes: Brevinema_sp._MAG_01__testmultiplegenomes.RAST.CDS.347 or Brevinema_sp._MAG_01__testmultiplegenomes.RAST.CDS.348 or Brevinema_sp._MAG_01__testmultiplegenomes.RAST.CDS.350 or Brevinema_sp._MAG_01__testmultiplegenomes.RAST.CDS.349

120. spermidine transport out via proton antiport (SPMDt3)
   H+ [extracellular space] + Spermidine [cytosol] → H+ [cytosol] + Spermidine [extracellular space]

121. Succinate transport via diffusion (SUCCt)
   Succinate [cytosol] ⇌ Succinate [extracellular space]

122. succinate transport via proton symport (SUCCt2r)
   H+ [extracellular space] + Succinate [extracellular space] ⇌ H+ [cytosol] + Succinate [cytosol]

Genes: Brevinema_sp._MAG_01__testmultiplegenomes.RAST.CDS.419, Brevinema_sp._MAG_01__testmultiplegenomes.RAST.CDS.1053, Brevinema_sp._MAG_01__testmultiplegenomes.RAST.CDS.408, Brevinema_sp._MAG_01__testmultiplegenomes.RAST.CDS.929, Brevinema_sp._MAG_01__testmultiplegenomes.RAST.CDS.817, Brevinema_sp._MAG_01__testmultiplegenomes.RAST.CDS.818, Brevinema_sp._MAG_01__testmultiplegenomes.RAST.CDS.773, Brevinema_sp._MAG_01__testmultiplegenomes.RAST.CDS.799, Brevinema_sp._MAG_01__testmultiplegenomes.RAST.CDS.67, Brevinema_sp._MAG_01__testmultiplegenomes.RAST.CDS.646, Brevinema_sp._MAG_01__testmultiplegenomes.RAST.CDS.938, Brevinema_sp._MAG_01__testmultiplegenomes.RAST.CDS.833, Brevinema_sp._MAG_01__testmultiplegenomes.RAST.CDS.941, Brevinema_sp._MAG_01__testmultiplegenomes.RAST.CDS.72, Brevinema_sp._MAG_01__testmultiplegenomes.RAST.CDS.74, Brevinema_sp._MAG_01__testmultiplegenomes.RAST.CDS.436, Brevinema_sp._MAG_01__testmultiplegenomes.RAST.CDS.1050, Brevinema_sp._MAG_01__testmultiplegenomes.RAST.CDS.1052, Brevinema_sp._MAG_01__testmultiplegenomes.RAST.CDS.448, Brevinema_sp._MAG_01__testmultiplegenomes.RAST.CDS.816, Brevinema_sp._MAG_01__testmultiplegenomes.RAST.CDS.815, Brevinema_sp._MAG_01__testmultiplegenomes.RAST.CDS.1044, Brevinema_sp._MAG_01__testmultiplegenomes.RAST.CDS.303, Brevinema_sp._MAG_01__testmultiplegenomes.RAST.CDS.712, Brevinema_sp._MAG_01__testmultiplegenomes.RAST.CDS.755, Brevinema_sp._MAG_01__testmultiplegenomes.RAST.CDS.756, Brevinema_sp._MAG_01__testmultiplegenomes.RAST.CDS.757, Brevinema_sp._MAG_01__testmultiplegenomes.RAST.CDS.759, Brevinema_sp._MAG_01__testmultiplegenomes.RAST.CDS.758, Brevinema_sp._MAG_01__testmultiplegenomes.RAST.CDS.347, Brevinema_sp._MAG_01__testmultiplegenomes.RAST.CDS.348, Brevinema_sp._MAG_01__testmultiplegenomes.RAST.CDS.350, Brevinema_sp._MAG_01__testmultiplegenomes.RAST.CDS.349, Brevinema_sp._MAG_01__testmultiplegenomes.RAST.CDS.649, Brevinema_sp._MAG_01__testmultiplegenomes.RAST.CDS.457